One subsystem of SRR9222316.asm1 (Gibbons-Lab/2021_microbiome_course_data), a genome-scale metabolic model of an organism or community that the file does not name: 12 reactions and 9 genes.
The model file names no subsystems; reactions are grouped by the subsystem or pathway that their identifiers have in BiGG, VMH, KEGG or MetaCyc, so a group may be only a fragment of its pathway.

1. Glucose 6 phosphate isomerase, EC 5.1.3.15, 5.3.1.9
   D-Glucose 6-phosphate <-> Beta D glucose 6 phosphate  (cytosol)
   Genes: k141_57_51

2. Beta-D-Glucose-6-phosphate NADP+ 1-oxoreductase, EC 1.1.1.363, 1.1.1.49
   Beta D glucose 6 phosphate + NADP+ -> 6-phospho-D-glucono-1,5-lactone + H+ + NADPH  (cytosol)

3. 6-phosphogluconolactonase, EC 3.1.1.31
   6-phospho-D-glucono-1,5-lactone + H2O -> 6-Phospho-D-gluconate + H+  (cytosol)
   Genes: k141_72_48

4. 6-phosphogluconate dehydratase, EC 4.2.1.12
   6-Phospho-D-gluconate -> 2-Dehydro-3-deoxy-D-gluconate 6-phosphate + H2O  (cytosol)
   Genes: k141_27_4

5. 2-dehydro-3-deoxy-phosphogluconate aldolase, EC 4.1.2.14, 4.1.2.55
   2-Dehydro-3-deoxy-D-gluconate 6-phosphate -> Glyceraldehyde 3-phosphate + Pyruvate  (cytosol)

6. Transketolase, EC 2.2.1.1
   Alpha-D-Ribose 5-phosphate + D-Xylulose 5-phosphate <-> Glyceraldehyde 3-phosphate + Sedoheptulose 7-phosphate  (cytosol)
   Genes: k141_72_2

7. Transketolase, EC 2.2.1.1
   D-Erythrose 4-phosphate + D-Xylulose 5-phosphate <-> D-Fructose 6-phosphate + Glyceraldehyde 3-phosphate  (cytosol)
   Genes: k141_72_2

8. Phosphofructokinase (s7p), EC 2.7.1.11
   ATP + Sedoheptulose 7-phosphate -> ADP + H+ + Sedoheptulose 1,7-bisphosphate  (cytosol)
   Genes: k141_32_23

9. Sedoheptulose 1,7-bisphosphate D-glyceraldehyde-3-phosphate-lyase, EC 4.1.2.13
   Sedoheptulose 1,7-bisphosphate <-> Dihydroxyacetone phosphate + D-Erythrose 4-phosphate  (cytosol)
   Genes: k141_49_12

10. PPM2_2
   2-deoxy-alpha-D-ribose 1-phosphate -> 2-Deoxy-D-ribose 5-phosphate + 2 H+  (cytosol)
   Genes: k141_76_113

11. Ribose-5-phosphate isomerase, EC 5.3.1.6
   Alpha-D-Ribose 5-phosphate <-> D-Ribulose 5-phosphate  (cytosol)
   Genes: k141_76_112

12. Ribulose 5-phosphate 3-epimerase, EC 5.1.3.1
   D-Ribulose 5-phosphate <-> D-Xylulose 5-phosphate  (cytosol)
   Genes: k141_13_83

Genes: k141_27_4, k141_49_12, k141_57_51, k141_32_23, k141_72_48, k141_76_113, k141_13_83, k141_76_112, k141_72_2

Subsystem: Pentose phosphate pathway